Nostoc-punctiforme (paromita98/RECONSTRUCTION-OF-GENOME-SCALE-METABOLIC-MODEL): stearate biosynthesis IV
Organism: Nostoc punctiforme
82 reactions and 11 genes.

- ATP + CoA + Butyrate -> PPi + H+ + AMP + Butyryl-CoA in the cytosol. Butanoate:CoA ligase (AMP-forming) (EC 6.2.1.3), encoded by NC_010628_1_2510864_2509407. KEGG R01176; MetaNetX MNXR106852.
- ATP + CoA + Palmitate -> PPi + H+ + AMP + Palmitoyl-CoA in the cytosol. Palmitate:CoA ligase (AMP-forming) (EC 6.2.1.3), encoded by NC_010628_1_2510864_2509407. KEGG R01280; MetaNetX MNXR99153.
- ATP + CoA + fa1 -> PPi + AMP + fa1coa in the cytosol. FACOAL140(ISO) (EC 6.2.1.3), encoded by NC_010628_1_2510864_2509407.
- ATP + CoA + fa4 -> PPi + AMP + fa4coa in the cytosol. FACOAL150(anteiso) (EC 6.2.1.3), encoded by NC_010628_1_2510864_2509407.
- ATP + CoA + fa3 -> PPi + AMP + fa3coa in the cytosol. FACOAL150(ISO) (EC 6.2.1.3), encoded by NC_010628_1_2510864_2509407.
- ATP + CoA + fa6 -> PPi + AMP + fa6coa in the cytosol. FACOAL160(ISO) (EC 6.2.1.3), encoded by NC_010628_1_2510864_2509407.
- ATP + CoA + fa12 -> PPi + AMP + fa12coa in the cytosol. FACOAL170(anteiso) (EC 6.2.1.3), encoded by NC_010628_1_2510864_2509407.
- ATP + CoA + fa11 -> PPi + AMP + fa11coa in the cytosol. FACOAL170(ISO) (EC 6.2.1.3), encoded by NC_010628_1_2510864_2509407.
- (R)-3-Hydroxybutanoyl-[acyl-carrier protein] -> H2O + But-2-enoyl-[acyl-carrier protein] in the cytosol. (3R)-3-Hydroxybutanoyl-[acyl-carrier-protein] hydro-lyase (EC 4.2.1.59, 4.2.1.58, 4.2.1.60, 4.2.1.61), no gene assigned. KEGG R04428; MetaNetX MNXR94886.
- (R)-3-Hydroxyacyl-[acyl-carrier protein] <-> H2O + But-2-enoyl-[acyl-carrier protein] in the cytosol. 3-hydroxyacyl-[acyl-carrier-protein] dehydratase (n-C4:0) (EC 4.2.1.59, 4.2.1.58, 4.2.1.60, 4.2.1.61), no gene assigned.
- D-3-Hydroxyhexanoyl-[acp] <-> H2O + (2E)-Hexenoyl-[acp] in the cytosol. (3R)-3-Hydroxybutanoyl-[acyl-carrier-protein] hydro-lyase (EC 2.3.1.86), encoded by NC_010628_1_2510879_2509419 or NC_010628_1_7824676_7826193. KEGG R04954; MetaNetX MNXR94887.
- R-3-hydroxypalmitoyl-acyl-carrierprotein- <-> H2O + (2E)-Hexadecenoyl-[acp] in the cytosol. (3R)-3-Hydroxypalmitoyl-[acyl-carrier-protein] hydro-lyase (EC 2.3.1.86), encoded by NC_010628_1_2510879_2509419 or NC_010628_1_7824676_7826193. KEGG R04544; MetaNetX MNXR94881.
- (R)-3-Hydroxyoctanoyl-[acyl-carrier protein] -> H2O + (2E)-Octenoyl-[acp] in the cytosol. (3R)-3-Hydroxybutanoyl-[acyl-carrier-protein] hydro-lyase (EC 2.3.1.86), encoded by NC_010628_1_2510879_2509419 or NC_010628_1_7824676_7826193. KEGG R04537; MetaNetX MNXR94888.
- HMA <-> H2O + (2E)-Tetradecenoyl-[acp] in the cytosol. (3R)-3-Hydroxypalmitoyl-[acyl-carrier-protein] hydro-lyase (EC 2.3.1.86), encoded by NC_010628_1_2510879_2509419 or NC_010628_1_7824676_7826193. KEGG R04568; MetaNetX MNXR94879.
- NADP + R-3-hydroxypalmitoyl-acyl-carrierprotein- <-> H+ + NADPH + 3-oxohexadecanoyl-acp in the cytosol. (3R)-3-Hydroxypalmitoyl-[acyl-carrier-protein]:NADP+ oxidoreductase (EC 2.3.1.86), encoded by NC_010628_1_2510879_2509419 or NC_010628_1_2895651_2896391 or NC_010628_1_7824676_7826193. KEGG R04543; MetaNetX MNXR94946.
- NADP + D-3-Hydroxyhexanoyl-[acp] <-> H+ + NADPH + 3-Oxohexanoyl-[acp] in the cytosol. (3R)-3-Hydroxyhexanoyl-[acyl-carrier-protein]:NADP+ oxidoreductase (EC 2.3.1.86), encoded by NC_010628_1_2510879_2509419 or NC_010628_1_2895651_2896391 or NC_010628_1_7824676_7826193. KEGG R04953; MetaNetX MNXR94952.
- NADP + (R)-3-Hydroxybutanoyl-[acyl-carrier protein] <-> H+ + NADPH + Acetoacetyl-ACP in the cytosol. (3R)-3-Hydroxybutanoyl-[acyl-carrier protein]:NADP+ oxidoreductase (EC 2.3.1.86), encoded by NC_010628_1_2510879_2509419 or NC_010628_1_2895651_2896391 or NC_010628_1_7824676_7826193. KEGG R04533; MetaNetX MNXR94951.
- NADP + D-3-Hydroxydodecanoyl-[acp] <-> H+ + NADPH + 3-oxododecanoyl-acp in the cytosol. (3R)-3-Hydroxydodecanoyl-[acyl-carrier-protein]:NADP+ oxidoreductase (EC 2.3.1.86), encoded by NC_010628_1_2510879_2509419 or NC_010628_1_2895651_2896391 or NC_010628_1_7824676_7826193. KEGG R04964; MetaNetX MNXR94942.
- NADP + (R)-3-Hydroxyoctanoyl-[acyl-carrier protein] <-> H+ + NADPH + 3-oxooctanoyl-acp in the cytosol. (3R)-3-Hydroxyoctanoyl-[acyl-carrier-protein]:NADP+ oxidoreductase (EC 2.3.1.86), encoded by NC_010628_1_2510879_2509419 or NC_010628_1_2895651_2896391 or NC_010628_1_7824676_7826193. KEGG R04536; MetaNetX MNXR94953.
- NADP + HMA <-> H+ + NADPH + 3-oxotetradecanoyl-acp in the cytosol. (3R)-3-Hydroxytetradecanoyl-[acyl-carrier-protein]:NADP+ oxidoreductase (EC 2.3.1.86), encoded by NC_010628_1_2510879_2509419 or NC_010628_1_2895651_2896391 or NC_010628_1_7824676_7826193. KEGG R04566; MetaNetX MNXR94944.
- H+ + Octanoyl-ACP + Malonyl-acyl-carrierprotein- -> CO2 + 3-oxodecanoyl-acp + ACP in the cytosol. Octanoyl-[acyl-carrier protein]:malonyl-[acyl-carrier-protein] C-acyltransferase (decarboxylating) (EC 2.3.1.179, 2.3.1.41), encoded by NC_010628_1_144426_145388 or NC_010628_1_2510879_2509419 or NC_010628_1_2513882_2512920 or NC_010628_1_2515293_2514070 or NC_010628_1_4586763_4587887 or NC_010628_1_5668070_5666844 or NC_010628_1_7824676_7826193. KEGG R04960; MetaNetX MNXR109251.
- H+ + NADPH + 3-oxodecanoyl-acp -> NADP + (R)-3-Hydroxydecanoyl-[acyl-carrier protein] in the cytosol. (3R)-3-Hydroxydecanoyl-[acyl-carrier-protein]:NADP+ oxidoreductase (EC 2.3.1.86), encoded by NC_010628_1_2510879_2509419 or NC_010628_1_2895651_2896391 or NC_010628_1_7824676_7826193. KEGG R04534; MetaNetX MNXR94941.
- (R)-3-Hydroxydecanoyl-[acyl-carrier protein] <-> H2O + (2E)-Decenoyl-[acp] in the cytosol. (3R)-3-Hydroxybutanoyl-[acyl-carrier-protein] hydro-lyase (EC 2.3.1.86), encoded by NC_010628_1_2510879_2509419 or NC_010628_1_7824676_7826193. KEGG R04535; MetaNetX MNXR94876.
- H+ + Myristoyl-ACP + Malonyl-acyl-carrierprotein- -> CO2 + 3-oxohexadecanoyl-acp + ACP in the cytosol. Tetradecanoyl-[acyl-carrier protein]:malonyl-[acyl-carrier-protein] C-acyltransferase (decarboxylating) (EC 2.3.1.179, 2.3.1.41), encoded by NC_010628_1_144426_145388 or NC_010628_1_2510879_2509419 or NC_010628_1_2513882_2512920 or NC_010628_1_2515293_2514070 or NC_010628_1_4586763_4587887 or NC_010628_1_5668070_5666844 or NC_010628_1_7824676_7826193. KEGG R04968; MetaNetX MNXR109257.
- H+ + Dodecanoyl-ACP + Malonyl-acyl-carrierprotein- -> CO2 + 3-oxotetradecanoyl-acp + ACP in the cytosol. dodecanoyl-[acyl-carrier-protein]:malonyl-[acyl-carrier-protein] C-acyltransferase (decarboxylating) (EC 2.3.1.179, 2.3.1.41), encoded by NC_010628_1_144426_145388 or NC_010628_1_2510879_2509419 or NC_010628_1_2513882_2512920 or NC_010628_1_2515293_2514070 or NC_010628_1_4586763_4587887 or NC_010628_1_5668070_5666844 or NC_010628_1_7824676_7826193. KEGG R04726; MetaNetX MNXR109082.
- H+ + Butyryl-ACP + Malonyl-acyl-carrierprotein- -> CO2 + 3-Oxohexanoyl-[acp] + ACP in the cytosol. butyryl-[acyl-carrier protein]:malonyl-[acyl-carrier-protein] C-acyltransferase (decarboxylating) (EC 2.3.1.179, 2.3.1.41), encoded by NC_010628_1_144426_145388 or NC_010628_1_2510879_2509419 or NC_010628_1_2513882_2512920 or NC_010628_1_2515293_2514070 or NC_010628_1_4586763_4587887 or NC_010628_1_5668070_5666844 or NC_010628_1_7824676_7826193. KEGG R04952; MetaNetX MNXR109245.
- H+ + Decanoyl-ACP + Malonyl-acyl-carrierprotein- -> CO2 + 3-oxododecanoyl-acp + ACP in the cytosol. Decanoyl-[acyl-carrier protein]:malonyl-[acyl-carrier-protein] C-acyltransferase (decarboxylating) (EC 2.3.1.179, 2.3.1.41), encoded by NC_010628_1_144426_145388 or NC_010628_1_2510879_2509419 or NC_010628_1_2513882_2512920 or NC_010628_1_2515293_2514070 or NC_010628_1_4586763_4587887 or NC_010628_1_5668070_5666844 or NC_010628_1_7824676_7826193. KEGG R04963; MetaNetX MNXR109254.
- H+ + Hexanoyl-ACP + Malonyl-acyl-carrierprotein- -> CO2 + 3-oxooctanoyl-acp + ACP in the cytosol. hexanoyl-[acyl-carrier protein]:malonyl-[acyl-carrier-protein] C-acyltransferase (decarboxylating) (EC 2.3.1.179, 2.3.1.41), encoded by NC_010628_1_144426_145388 or NC_010628_1_2510879_2509419 or NC_010628_1_2513882_2512920 or NC_010628_1_2515293_2514070 or NC_010628_1_4586763_4587887 or NC_010628_1_5668070_5666844 or NC_010628_1_7824676_7826193. KEGG R04957; MetaNetX MNXR109248.
- H2O + Dodecanoyl-ACP -> H+ + ACP + ddca in the cytosol. Dodecanoyl-[acyl-carrier-protein] hydrolase (EC 3.1.2.21), encoded by NC_010628_1_1769438_1766838 or NC_010628_1_612403_610106. KEGG R04014; MetaNetX MNXR108591.
- ATP + CoA + ddca -> PPi + H+ + AMP + Lauroyl-CoA in the cytosol. acyl-coenzyme A ligase (EC 6.2.1.3), encoded by NC_010628_1_2510864_2509407. MetaNetX MNXR120051.
- R-3-hydroxypalmitoyl-acyl-carrierprotein- <-> H2O + 2-Hexadecenoyl-[acyl-carrier protein] in the cytosol. (3R)-3-Hydroxypalmitoyl-[acyl-carrier protein] hydro-lyase (EC 4.2.1.59, 4.2.1.58, 4.2.1.60, 4.2.1.61), no gene assigned.
- H+ + Malonyl-acyl-carrierprotein- + cis-dec-3-enoyl-[acyl-carrier protein] -> CO2 + ACP + 3-oxo-cis-dodec-5-enoyl-[acyl-carrier protein] in the cytosol. 3-oxoacyl-[acyl-carrier-protein] synthase (n-C12:1) (EC 2.3.1.179, 2.3.1.41), encoded by NC_010628_1_2515293_2514070 or NC_010628_1_4586763_4587887 or NC_010628_1_5668070_5666844.
- H+ + NADPH + 3-oxo-cis-dodec-5-enoyl-[acyl-carrier protein] <-> NADP + (R)-3-hydroxy-cis-dodec-5-enoyl-[acyl-carrier protein] in the cytosol. 3-oxoacyl-[acyl-carrier-protein] reductase (n-C12:1) (EC 1.1.1.100), encoded by NC_010628_1_2895651_2896391.
- (R)-3-hydroxy-cis-dodec-5-enoyl-[acyl-carrier protein] -> H2O + trans-3-cis-5-dodecenoyl-[acyl-carrier protein] in the cytosol. 3-hydroxyacyl-[acyl-carrier-protein] dehydratase (n-C12:1) (EC 4.2.1.59, 4.2.1.58, 4.2.1.60, 4.2.1.61), no gene assigned.
- H+ + Malonyl-acyl-carrierprotein- + cis-dodec-5-enoyl-[acyl-carrier protein] -> CO2 + ACP + 3-oxo-cis-myristol-7-eoyl-[acyl-carrier protein] in the cytosol. 3-oxoacyl-[acyl-carrier-protein] synthase (n-C14:1) (EC 2.3.1.179, 2.3.1.41), encoded by NC_010628_1_2515293_2514070 or NC_010628_1_4586763_4587887 or NC_010628_1_5668070_5666844.
- H+ + NADPH + 3-oxo-cis-myristol-7-eoyl-[acyl-carrier protein] <-> NADP + (R)-3-hydroxy-cis-myristol-7-eoyl-[acyl-carrier protein] in the cytosol. 3-oxoacyl-[acyl-carrier-protein] reductase (n-C14:1) (EC 1.1.1.100), encoded by NC_010628_1_2895651_2896391.
- (R)-3-hydroxy-cis-myristol-7-eoyl-[acyl-carrier protein] -> H2O + trans-3-cis-7-myristoleoyl-[acyl-carrier protein] in the cytosol. 3-hydroxyacyl-[acyl-carrier-protein] dehydratase (n-C14:1) (EC 4.2.1.59, 4.2.1.58, 4.2.1.60, 4.2.1.61), no gene assigned.
- H+ + Malonyl-acyl-carrierprotein- + Tetradecenoyl-ACP -> CO2 + ACP + 3-oxo-cis-palm-9-eoyl-[acyl-carrier protein] in the cytosol. 3-oxoacyl-[acyl-carrier-protein] synthase (n-C16:1) (EC 2.3.1.179, 2.3.1.41), encoded by NC_010628_1_2515293_2514070 or NC_010628_1_4586763_4587887 or NC_010628_1_5668070_5666844.
- H+ + NADPH + 3-oxo-cis-palm-9-eoyl-[acyl-carrier protein] <-> NADP + (R)-3-hydroxy-cis-palm-9-eoyl-[acyl-carrier protein] in the cytosol. 3-oxoacyl-[acyl-carrier-protein] reductase (n-C16:1) (EC 1.1.1.100), encoded by NC_010628_1_2895651_2896391.
- (R)-3-hydroxy-cis-palm-9-eoyl-[acyl-carrier protein] -> H2O + trans-3-cis-9-palmitoleoyl-[acyl-carrier protein] in the cytosol. 3-hydroxyacyl-[acyl-carrier-protein] dehydratase (n-C16:1) (EC 4.2.1.59, 4.2.1.58, 4.2.1.60, 4.2.1.61), no gene assigned.
- H+ + Malonyl-acyl-carrierprotein- + Palmitoyl-ACP -> CO2 + ACP + 3-Oxooctadecanoyl-[acyl-carrier protein] in the cytosol. 3-oxoacyl-[acyl-carrier-protein] synthase (n-C18:0) (EC 2.3.1.179, 2.3.1.41), encoded by NC_010628_1_2515293_2514070 or NC_010628_1_4586763_4587887 or NC_010628_1_5668070_5666844.
- H+ + NADPH + 3-Oxooctadecanoyl-[acyl-carrier protein] <-> NADP + R-3-Hydroxyoctadecanoyl-acyl-carrierprotein- in the cytosol. 3-oxoacyl-[acyl-carrier-protein] reductase (n-C18:0) (EC 1.1.1.100), encoded by NC_010628_1_2895651_2896391.
- R-3-Hydroxyoctadecanoyl-acyl-carrierprotein- -> H2O + trans-octadec-2-enoyl-[acyl-carrier protein] in the cytosol. 3-hydroxyacyl-[acyl-carrier-protein] dehydratase (n-C18:0) (EC 4.2.1.59, 4.2.1.58, 4.2.1.60, 4.2.1.61), no gene assigned. KEGG R07764; MetaNetX MNXR94883.
- H+ + Malonyl-acyl-carrierprotein- + Hexadecenoyl-ACP -> CO2 + ACP + 3-oxo-cis-vacc-11-enoyl-[acyl-carrier protein] in the cytosol. 3-oxoacyl-[acyl-carrier-protein] synthase (n-C18:1) (EC 2.3.1.179, 2.3.1.41), encoded by NC_010628_1_2515293_2514070 or NC_010628_1_4586763_4587887 or NC_010628_1_5668070_5666844.
- H+ + NADPH + 3-oxo-cis-vacc-11-enoyl-[acyl-carrier protein] <-> NADP + (R)-3-hydroxy-cis-vacc-11-enoyl-[acyl-carrier protein] in the cytosol. 3-oxoacyl-[acyl-carrier-protein] reductase (n-C18:1) (EC 1.1.1.100), encoded by NC_010628_1_2895651_2896391.
- (R)-3-hydroxy-cis-vacc-11-enoyl-[acyl-carrier protein] -> H2O + trans-3-cis-11-vacceoyl-[acyl-carrier protein] in the cytosol. 3-hydroxyacyl-[acyl-carrier-protein] dehydratase (n-C18:1) (EC 4.2.1.59, 4.2.1.58, 4.2.1.60, 4.2.1.61), no gene assigned.
- H2O + Decanoyl-ACP -> H+ + ACP + Decanoate in the cytosol. fatty-acyl-ACP hydrolase (EC 3.1.2.14), no gene assigned. KEGG R08158; MetaNetX MNXR111735.
- ATP + CoA + Decanoate -> PPi + H+ + AMP + Decanoyl-CoA in the cytosol. fatty-acid--CoA ligase (decanoate), peroxisomal (EC 6.2.1.3), encoded by NC_010628_1_2510864_2509407. MetaNetX MNXR118203.
- H2O + Myristoyl-ACP -> H+ + ACP + Myristic acid in the cytosol. fatty-acyl-ACP hydrolase (EC 3.1.2.14), no gene assigned. KEGG R08159; MetaNetX MNXR111736.
- ATP + CoA + Myristic acid -> PPi + H+ + AMP + Myristoyl-CoA in the cytosol. acyl-coenzyme A ligase (EC 6.2.1.3), encoded by NC_010628_1_2510864_2509407.
- H2O + Octanoyl-ACP -> H+ + ACP + octanoate in the cytosol. fatty-acyl-ACP hydrolase (EC 3.1.2.14), no gene assigned. KEGG R08157; MetaNetX MNXR111734.
- ATP + CoA + octanoate -> PPi + H+ + AMP + Octanoyl-CoA in the cytosol. octanoyl-CoA ligase (EC 6.2.1.3), encoded by NC_010628_1_2510864_2509407. MetaNetX MNXR99205.
- ATP [cytosol] + CoA [cytosol] + H+ [extracellular space] + Decanoate [extracellular space] -> PPi [cytosol] + 2 H+ [cytosol] + AMP [cytosol] + Decanoyl-CoA [cytosol]. fatty-acid-CoA ligase (decanoate transport via vectoral Co-A coupling) (EC 6.2.1.3), encoded by NC_010628_1_2510864_2509407.
- ATP [cytosol] + CoA [cytosol] + H+ [extracellular space] + ddca [extracellular space] -> PPi [cytosol] + 2 H+ [cytosol] + AMP [cytosol] + Lauroyl-CoA [cytosol]. fatty-acid-CoA ligase (dodecanoate transport via vectoral Co-A coupling) (EC 6.2.1.3), encoded by NC_010628_1_2510864_2509407.
- ATP [cytosol] + CoA [cytosol] + H+ [extracellular space] + Myristic acid [extracellular space] -> PPi [cytosol] + 2 H+ [cytosol] + AMP [cytosol] + Myristoyl-CoA [cytosol]. fatty-acid-CoA ligase (tetradecanoate transport via vectoral Co-A coupling) (EC 6.2.1.3), encoded by NC_010628_1_2510864_2509407.
- ATP [cytosol] + CoA [cytosol] + H+ [extracellular space] + tetradecenoate [extracellular space] -> PPi [cytosol] + H+ [cytosol] + AMP [cytosol] + Tetradecenoyl-CoA [cytosol]. fatty-acid-CoA ligase (tetradecenoate transport via vectoral Co-A coupling) (EC 6.2.1.3), encoded by NC_010628_1_2510864_2509407.
- ATP [cytosol] + CoA [cytosol] + H+ [extracellular space] + Palmitate [extracellular space] -> PPi [cytosol] + 2 H+ [cytosol] + AMP [cytosol] + Palmitoyl-CoA [cytosol]. fatty-acid-CoA ligase (hexadecanoate transport via vectoral Co-A coupling) (EC 6.2.1.3), encoded by NC_010628_1_2510864_2509407.
- ATP [cytosol] + CoA [cytosol] + H+ [extracellular space] + hexadecenoate [extracellular space] -> PPi [cytosol] + H+ [cytosol] + AMP [cytosol] + Hexadecenoyl-CoA [cytosol]. fatty-acid-CoA ligase (hexadecenoate transport via vectoral Co-A coupling) (EC 6.2.1.3), encoded by NC_010628_1_2510864_2509407.
- ATP [cytosol] + CoA [cytosol] + H+ [extracellular space] + ocdca [extracellular space] -> PPi [cytosol] + 2 H+ [cytosol] + AMP [cytosol] + strcoa [cytosol]. fatty-acid-CoA ligase (octadecanoate transport via vectoral Co-A coupling) (EC 6.2.1.3), encoded by NC_010628_1_2510864_2509407.
- ATP [cytosol] + CoA [cytosol] + H+ [extracellular space] + octadecenoate [extracellular space] -> PPi [cytosol] + H+ [cytosol] + AMP [cytosol] + Octadecenoyl-CoA [cytosol]. fatty-acid-CoA ligase (octadecenoate transport via vectoral Co-A coupling) (EC 6.2.1.3), encoded by NC_010628_1_2510864_2509407.
- ATP [cytosol] + CoA [cytosol] + H+ [extracellular space] + Hexanoate [extracellular space] -> PPi [cytosol] + 2 H+ [cytosol] + AMP [cytosol] + Hexanoyl-CoA [cytosol]. fatty-acid-CoA ligase (hexanoate transport via vectoral Co-A coupling) (EC 6.2.1.3), encoded by NC_010628_1_2510864_2509407.
- ATP [cytosol] + CoA [cytosol] + H+ [extracellular space] + octanoate [extracellular space] -> PPi [cytosol] + 2 H+ [cytosol] + AMP [cytosol] + Octanoyl-CoA [cytosol]. fatty-acid-CoA ligase (octanoate transport via vectoral Co-A coupling) (EC 6.2.1.3), encoded by NC_010628_1_2510864_2509407.
- ATP + CoA + octadecynoate -> PPi + AMP + Octadecynoyl-CoA in the cytosol. fatty-acid--CoA ligase (octadecynoate) (EC 6.2.1.3), encoded by NC_010628_1_2510864_2509407.
- H2O + Octadecanoyl-ACP -> H+ + ACP + ocdca in the cytosol. fatty-acyl-ACP hydrolase (EC 3.1.2.14), no gene assigned.
- ATP + CoA + ocdca -> PPi + H+ + AMP + strcoa in the cytosol. acyl-coenzyme A ligase (EC 6.2.1.3), encoded by NC_010628_1_2510864_2509407. MetaNetX MNXR99164.
- ATP + CoA + Fatty acid (Iso-C16:1) <-> PPi + H+ + AMP + Iso-C16:1 CoA in the cytosol. fatty-acid--CoA ligase (Iso-C16:1) (EC 6.2.1.3), encoded by NC_010628_1_2510864_2509407.
- ATP + CoA + Fatty acid (Anteiso-C17:1) <-> PPi + H+ + AMP + Anteiso-C17:1 CoA in the cytosol. fatty-acid--CoA ligase (anteiso-C17:1) (EC 6.2.1.3), encoded by NC_010628_1_2510864_2509407.
- ATP + CoA + Fatty acid (Iso-C17:1) <-> PPi + H+ + AMP + Iso-C17:1 CoA in the cytosol. fatty-acid--CoA ligase (Iso-C17:1) (EC 6.2.1.3), encoded by NC_010628_1_2510864_2509407.
- ATP + CoA + fa1 -> PPi + AMP + Iso-C14:0 CoA in the cytosol. fatty-acid--CoA ligase (Iso-C14:0) (EC 6.2.1.3), encoded by NC_010628_1_2510864_2509407.
- ATP + CoA + fa4 -> PPi + AMP + Anteiso-C15:0 CoA in the cytosol. fatty-acid--CoA ligase (anteiso-C15:0) (EC 6.2.1.3), encoded by NC_010628_1_2510864_2509407.
- ATP + CoA + fa3 -> PPi + AMP + Iso-C15:0 CoA in the cytosol. fatty-acid--CoA ligase (Iso-C15:0) (EC 6.2.1.3), encoded by NC_010628_1_2510864_2509407.
- ATP + CoA + fa6 -> PPi + AMP + Iso-C16:0 CoA in the cytosol. fatty-acid--CoA ligase (Iso-C16:0) (EC 6.2.1.3), encoded by NC_010628_1_2510864_2509407.
- ATP + CoA + fa11 -> PPi + AMP + Iso-C17:0 CoA in the cytosol. fatty-acid--CoA ligase (Iso-C17:0) (EC 6.2.1.3), encoded by NC_010628_1_2510864_2509407.
- ATP + CoA + Oleate -> PPi + H+ + AMP + cis-octadec-9-enoyl-coa in the cytosol. acyl coa transferase (c18:1(c9)) (EC 6.2.1.3), encoded by NC_010628_1_2510864_2509407. MetaNetX MNXR122919.
- 12 H+ + 8 NADPH + 4 Malonyl-acyl-carrierprotein- + Iso-C6:0 ACP -> 4 H2O + 4 CO2 + 8 NADP + 4 ACP + Iso-C14:0 ACP in the cytosol. b-ketoacyl synthetase (Iso-C14:0) (EC 2.3.1.179, 2.3.1.41), encoded by NC_010628_1_2515293_2514070 or NC_010628_1_4586763_4587887 or NC_010628_1_5668070_5666844.
- 12 H+ + 8 NADPH + 4 Malonyl-acyl-carrierprotein- + Iso-C7:0 ACP -> 4 H2O + 4 CO2 + 8 NADP + 4 ACP + iso-C15:0 ACP in the cytosol. b-ketoacyl synthetase (Iso-C15:0) (EC 2.3.1.179, 2.3.1.41), encoded by NC_010628_1_2515293_2514070 or NC_010628_1_4586763_4587887 or NC_010628_1_5668070_5666844.
- 15 H+ + 10 NADPH + 5 Malonyl-acyl-carrierprotein- + Fatty Acid (n-C5:0 ACP) -> 5 H2O + 5 CO2 + 10 NADP + 5 ACP + pentadecanoyl-ACP (n-C15:0ACP) in the cytosol. b-ketoacyl synthetase (C15:0) (EC 2.3.1.179, 2.3.1.41), encoded by NC_010628_1_2515293_2514070 or NC_010628_1_4586763_4587887 or NC_010628_1_5668070_5666844.
- 15 H+ + 10 NADPH + 5 Malonyl-acyl-carrierprotein- + Iso-C6:0 ACP -> 5 H2O + 5 CO2 + 10 NADP + 5 ACP + Iso-C16:0 ACP in the cytosol. b-ketoacyl synthetase (Iso-C16:0) (EC 2.3.1.179, 2.3.1.41), encoded by NC_010628_1_2515293_2514070 or NC_010628_1_4586763_4587887 or NC_010628_1_5668070_5666844.
- 18 H+ + 12 NADPH + 6 Malonyl-acyl-carrierprotein- + Fatty Acid (n-C5:0 ACP) -> 6 H2O + 6 CO2 + 12 NADP + 6 ACP + heptadecanoyl-ACP (n-C17:0ACP) in the cytosol. b-ketoacyl synthetase (C17:0) (EC 2.3.1.179, 2.3.1.41), encoded by NC_010628_1_2515293_2514070 or NC_010628_1_4586763_4587887 or NC_010628_1_5668070_5666844.
- H+ + Malonyl-acyl-carrierprotein- -> CO2 + Acetyl-ACP in the cytosol. MALONYL-ACPDECARBOX-RXN (EC 2.3.1.179, 2.3.1.41), encoded by NC_010628_1_2515293_2514070 or NC_010628_1_4586763_4587887 or NC_010628_1_5668070_5666844.
- H+ + Malonyl-acyl-carrierprotein- + Acetyl-ACP -> CO2 + Acetoacetyl-ACP + ACP in the cytosol. Acyl-[acyl-carrier-protein]:malonyl-[acyl-carrier-protein] C-acyltransferase (decarboxylating) (EC 2.3.1.179, 2.3.1.41), encoded by NC_010628_1_144426_145388 or NC_010628_1_2510879_2509419 or NC_010628_1_2513882_2512920 or NC_010628_1_2515293_2514070 or NC_010628_1_4586763_4587887 or NC_010628_1_5668070_5666844 or NC_010628_1_7824676_7826193. KEGG R04355; MetaNetX MNXR100912.
- H2O + Stearoyl-[acyl-carrier protein] -> H+ + ACP + ocdca in the cytosol. RXN-9548 (EC 3.1.2.14), no gene assigned.

Genes: NC_010628_1_2510864_2509407, NC_010628_1_2510879_2509419, NC_010628_1_7824676_7826193, NC_010628_1_2895651_2896391, NC_010628_1_144426_145388, NC_010628_1_2513882_2512920, NC_010628_1_2515293_2514070, NC_010628_1_4586763_4587887, NC_010628_1_5668070_5666844, NC_010628_1_1769438_1766838, NC_010628_1_612403_610106